One subsystem of Listeria_monocytogenes_serotype_7_SLCC_2482 (opencobra/cobratoolbox), a genome-scale metabolic model of Listeria monocytogenes serotype 7: 17 reactions and 18 genes.

- H2O + cellobiose => 2 D-glucose in the cytosol. 1,4-beta-D-Glucan glucohydrolase (EC 3.2.1.21, 3.2.1.74), encoded by 863767.5.peg.2812 or 863767.5.peg.264 or 863767.5.peg.581 or 863767.5.peg.278 or 863767.5.peg.313 or 863767.5.peg.372 or 863767.5.peg.2792 or 863767.5.peg.1793 or 863767.5.peg.19.
- H2O + alpha-Methyl-D-glucoside <=> D-glucose + methanol in the cytosol. beta-glucosidase (methyl-alpha-D-glucoside), encoded by 863767.5.peg.2812 or 863767.5.peg.264 or 863767.5.peg.581 or 863767.5.peg.278 or 863767.5.peg.313 or 863767.5.peg.372 or 863767.5.peg.2792 or 863767.5.peg.1793 or 863767.5.peg.19.
- H2O + beta-Methylglucoside <=> D-glucose + methanol in the cytosol. beta-glucosidase, encoded by 863767.5.peg.2812 or 863767.5.peg.264 or 863767.5.peg.581 or 863767.5.peg.278 or 863767.5.peg.313 or 863767.5.peg.372 or 863767.5.peg.2792 or 863767.5.peg.1793 or 863767.5.peg.19.
- phosphate + Maltose <=> D-glucose + beta D-Glucose 1-phosphate in the cytosol. Maltose phosphorylase, encoded by 863767.5.peg.2860 and (863767.5.peg.2187 or 863767.5.peg.2860 or 863767.5.peg.2186).
- phosphate + Trehalose <=> D-glucose + beta D-Glucose 1-phosphate in the cytosol. alpha,alpha-Trehalose:orthophosphate beta-D-glucosyltransferase, encoded by 863767.5.peg.2860 and (863767.5.peg.2187 or 863767.5.peg.2860 or 863767.5.peg.2186).
- H2O + cellobiose <=> 2 beta D-glucose in the cytosol. 1,4-beta-D-Glucan glucohydrolase, reversible, encoded by 863767.5.peg.2812 or 863767.5.peg.264 or 863767.5.peg.581 or 863767.5.peg.278 or 863767.5.peg.313 or 863767.5.peg.372 or 863767.5.peg.2792 or 863767.5.peg.1793 or 863767.5.peg.19.
- 5 H2O + Dextrin => 6 D-glucose in the cytosol. Maltodextrin glucosidase (dextrin), encoded by 863767.5.peg.186.
- H2O + Sucrose 6-phosphate => D-Glucose 6-phosphate + D-Fructose in the cytosol. beta-fructofuranosidase (EC 3.2.1.26), no gene assigned.
- H2O + Isomaltose, Brachiose => 2 D-glucose in the cytosol. Isomaltose 6-alpha-D-glucanohydrolase, encoded by 863767.5.peg.186.
- H2O + maltoheptaose => D-glucose + Maltohexaose in the cytosol. Maltodextrin glucosidase (maltoheptaose) (EC 3.2.1.20), encoded by 863767.5.peg.186.
- H2O + Maltohexaose => D-glucose + maltopentaose in the cytosol. Maltodextrin glucosidase (maltohexaose) (EC 3.2.1.20), encoded by 863767.5.peg.186.
- H2O + maltopentaose => D-glucose + Maltotetraose in the cytosol. Maltodextrin glucosidase (maltopentaose) (EC 3.2.1.20, 3.2.1.74), encoded by 863767.5.peg.186.
- H2O + Maltotetraose => D-glucose + maltotriose in the cytosol. Maltodextrin glucosidase (maltotetraose), encoded by 863767.5.peg.186.
- H2O + maltotriose => D-glucose + Maltose in the cytosol. Maltodextrin glucosidase (maltotriose) (EC 3.2.1.20), encoded by 863767.5.peg.186.
- H2O + Maltose => 2 D-glucose in the cytosol. alpha-glucosidase (EC 3.2.1.20), encoded by 863767.5.peg.186 or 863767.5.peg.185.
- Acetyl-CoA + Maltose <=> CoA + Acetyl-maltose in the cytosol. maltose O-acetyltransferase (EC 2.3.1.79), encoded by 863767.5.peg.436 or 863767.5.peg.724.
- H2O + alpha,alpha-Trehalose 6-phosphate => D-Glucose 6-phosphate + D-glucose in the cytosol. trehalose-6-phosphate hydrolase (EC 3.2.1.122, 3.2.1.93), encoded by 863767.5.peg.1309 or 863767.5.peg.908.

Subsystem: Starch and sucrose metabolism